# RNA polymerase - Burkholderia mallei 6
KEGG pathway bmae03020
Organism: Burkholderia mallei 6 (Prokaryotes > Bacteria > Betaproteobacteria > Burkholderia)
Derived from the reference map by orthology, which does not show that the pathway is active here.
Class: Genetic Information Processing > Transcription

Genes:
rpoB (DM78_3096): DNA-directed RNA polymerase, beta subunit [K03043; EC 2.7.7.6]
rpoC (DM78_3095): DNA-directed RNA polymerase, beta' subunit [K03046; EC 2.7.7.6]
rpoA (DM78_3062): DNA-directed RNA polymerase, alpha subunit [K03040; EC 2.7.7.6]
rpoZ (DM78_977): DNA-directed RNA polymerase, omega subunit [K03060; EC 2.7.7.6]
